Cardiolipin Biosynthesis CL(18:1(9Z)/18:1(9Z)/16:0/14:0) (SMP0652726)

Organism: Rattus norvegicus
Category: Metabolite Pathway / Metabolic
Propagated by homology from SMP0214587

Summary
Cardiolipin (CL) is an important component of the inner mitochondrial membrane where it constitutes about 20% of the total lipid composition. It is essential for the optimal function of numerous enzymes that are involved in mitochondrial energy metabolism (Wikipedia). Cardiolipin biosynthesis occurs mainly in the mitochondria, but there also exists an alternative synthesis route for CDP-diacylglycerol that takes place in the endoplasmic reticulum. This second route may supplement this pathway. All membrane-localized enzymes are coloured dark green in the image. First, dihydroxyacetone phosphate (or glycerone phosphate) from glycolysis is used by the cytosolic enzyme glycerol-3-phosphate dehydrogenase [NAD(+)] to synthesize sn-glycerol 3-phosphate. Second, the mitochondrial outer membrane enzyme glycerol-3-phosphate acyltransferase esterifies an acyl-group to the sn-1 position of sn-glycerol 3-phosphate to form 1-acyl-sn-glycerol 3-phosphate (lysophosphatidic acid or LPA). Third, the enzyme 1-acyl-sn-glycerol-3-phosphate acyltransferase converts LPA into phosphatidic acid (PA or 1,2-diacyl-sn-glycerol 3-phosphate) by esterifying an acyl-group to the sn-2 position of the glycerol backbone. PA is then transferred to the inner mitochondrial membrane to continue cardiolipin synthesis. Fourth, magnesium-dependent phosphatidate cytidylyltransferase catalyzes the conversion of PA into CDP-diacylglycerol. Fifth, CDP-diacylglycerol--glycerol-3-phosphate 3-phosphatidyltransferase synthesizes phosphatidylglycerophosphate (PGP). Sixth, phosphatidylglycerophosphatase and protein-tyrosine phosphatase dephosphorylates PGP to form phosphatidylglycerol (PG). Last, cardiolipin synthase catalyzes the synthesis of cardiolipin by transferring a phosphatidyl group from a second CDP-diacylglycerol to PG. It requires a divalent metal cation cofactor.

References
PMID 15057822, PMID 22673903, PMID 15489334, PMID 15632090